AGORA2 Staphylococcus aureus A9754: Propanoate metabolism
Organism: Staphylococcus aureus A9754
5 reactions and 7 genes.

1. Acetoacetyl Coenzyme A:Acetate Coa-Transferase (AACOAT), EC 6.2.1.16
   Acetoacetate + ATP + Coenzyme A -> Acetoacetyl-CoA + AMP + Diphosphate  (cytosol)
   Genes: unknown gene and (SKAG_RS10530 or SKAG_RS10770 or SKAG_RS11040)

2. 2-Oxobutanoate formate lyase (OBTFL), EC 2.3.1.54
   2-Oxobutanoate + Coenzyme A -> Formate + Propanoyl-CoA  (cytosol)
   Genes: SKAG_RS10730

3. Phosphate acetyltransferase (PTA2), EC 2.3.1.8
   hydrogenphosphate + Propanoyl-CoA -> Coenzyme A + Propanoyl phosphate  (cytosol)
   Genes: SKAG_RS11105

4. Propionate kinase (PPAKr), EC 2.7.2.1
   ADP + Propanoyl phosphate <-> ATP + Propionate  (cytosol)
   Genes: SKAG_RS14180

5. Acetate Coenzyme A Ligase (ADP-Forming) (ACCOAL), EC 6.2.1.13
   ATP + Coenzyme A + Propionate -> ADP + hydrogenphosphate + Propanoyl-CoA  (cytosol)
   Genes: SKAG_RS14295 and unknown gene

Genes: SKAG_RS10530, SKAG_RS10770, SKAG_RS11040, SKAG_RS14295, SKAG_RS10730, SKAG_RS14180, SKAG_RS11105